2702.476 (emmamglass/bacterialvaginosis_interactions): Aminobenzoate degradation
Organism: Gardnerella vaginalis
3 reactions and 3 genes.
The model file names no subsystems; reactions are grouped by the subsystem or pathway that their identifiers have in BiGG, VMH, KEGG or MetaCyc, so a group may be only a fragment of its pathway.
Gene identifiers with a prefix, such as vei:Veis_0353, appear to be sequence matches in KEGG and can belong to other species.

reaction | equation | compartment | EC | gene rule | PMID
Acylamide aminohydrolase | Benzamide + H2O -> Benzoate + NH3 | cytosol | 3.5.1.4 | vei:Veis_0353 or lagg:B0E33_10030 | -
nitrosobenzene:NADP+ oxidoreductase | Nitrobenzol + NADPH + H+ <-> Nitrosobenzene + H2O + NADP | cytosol | 1.7.1.- | ag:AAK26512 | -
hydroxylaminobenzene:NADP+ oxidoreductase | NADPH + H+ + Nitrosobenzene <-> N-Hydroxyarylamine + NADP | cytosol | 1.7.1.- | ag:AAK26512 | -